One subsystem of matlab (sysbiolux/ISB705MetabolicNetworkModeling), a genome-scale metabolic model of Homo sapiens: 23 reactions and 31 genes.

reaction | equation | compartment | EC | gene rule | PMID
Fucokinase | Adenosine Triphosphate + L-Fucose => Proton + Adenosine Diphosphate + L-Fucose 1-Phosphate | cytosol | 2.7.1.52 | FCSK | -
Fucose-1-Phosphate Guanylyltransferase | Proton + Guanosine-5'-Triphosphate + L-Fucose 1-Phosphate <=> Diphosphate + Guanosine-5'-Diphosphate-L-Fucose | cytosol | 2.7.7.30 | FPGT or TNNI3K | -
Hexokinase (D-Mannose:ATP) | Adenosine Triphosphate + D-Mannose => Proton + Adenosine Diphosphate + D-Mannose 6-Phosphate | cytosol | 2.7.1.7 | HK1 or GCK or HK1 or GCK or HK1 or HK2 or HK1 or HK1 or HK3 or HKDC1 or GCK | 4557975
Mannose-6-Phosphate Isomerase | D-Mannose 6-Phosphate <=> D-Fructose 6-Phosphate | cytosol | 5.3.1.8 | MPI | -
6-Phosphofructo-2-Kinase | Adenosine Triphosphate + D-Fructose 6-Phosphate => Proton + Adenosine Diphosphate + Beta-D-Fructofuranose 2,6-Bisphosphate | cytosol | 2.7.1.105 | PFKFB4 or PFKFB1 or PFKFB3 or PFKFB2 | -
Fructose-2, 6-Bisphosphate 2-Phosphatase | Water + Beta-D-Fructofuranose 2,6-Bisphosphate => Orthophosphate + D-Fructose 6-Phosphate | cytosol | 3.1.3.46 | FBP1 or PFKFB4 or PFKFB1 or PFKFB3 or PFKFB2 or FBP2 | -
UTP:D-Fructose-6-Phosphate 1-Phosphotransferase | Uridine-5'-TrIphosphate + D-Fructose 6-Phosphate => Proton + Uridine Diphosphate + D-Fructose 1,6-Bisphosphate | cytosol | 2.7.1.11 | PFKL | 11945275, 4276999
Phosphomannomutase | D-Mannose 1-Phosphate <=> D-Mannose 6-Phosphate | cytosol | 5.4.2.8 | PMM1 or PGM2 or PMM2 | -
GTP:Alpha-D-Mannose-1-Phosphate Guanylyltransferase | Proton + Guanosine-5'-Triphosphate + D-Mannose 1-Phosphate => Diphosphate + Guanosine-Diphosphate-Alpha-D-Mannose | cytosol | 2.7.7.13 | GMPPA or GMPPB | 10025667, 8549746, 9451026
GDP-D-Mannose Dehydratase | Guanosine-Diphosphate-Alpha-D-Mannose => Water + Guanosine-5'-Diphosphate-4-Dehydro-6-Deoxy-Alpha-D-Mannose | cytosol | 4.2.1.47 | GMDS | -
GDP-L-Fucose Synthase | Proton + Nicotinamide Adenine Dinucleotide Phosphate - Reduced + Guanosine-5'-Diphosphate-4-Dehydro-6-Deoxy-Alpha-D-Mannose => Nicotinamide Adenine Dinucleotide Phosphate + Guanosine-5'-Diphosphate-L-Fucose | cytosol | 1.1.1.271 | GFUS | -
Hexokinase | D-Mannose + Iinosine-5'-Triphosphate => Proton + Inosine-5'-Diphosphate + D-Mannose 6-Phosphate | cytosol | 2.7.1.1 | HK1 or HK2 or HK3 | 16906315, 7061426, 7150652, 8717435
Hexokinase | D-Mannose + Deoxyadenosine Triphosphate => Proton + D-Mannose 6-Phosphate + Deoxyadenosine Diphosphate | cytosol | 2.7.1.1 | HK1 or HK2 or HK3 | 16906315, 7061426, 7150652, 8717435
Mannose-1-Phosphate Guanylyltransferase (GDP) | Proton + Guanosine-5'-Diphosphate + D-Mannose 1-Phosphate => Orthophosphate + Guanosine-Diphosphate-Alpha-D-Mannose | cytosol | 2.7.7.22 | GMPPA or GMPPA or GMPPB or GMPPB | -
Ketohexokinase | Adenosine Triphosphate + D-Fructose => Proton + Adenosine Diphosphate + D-Fructose 1-Phosphate | cytosol | 2.7.1.3 | KHK or KHK | -
D-Fructose 1-Phosphate D-Glyceraldehyde-3-Phosphate-Lyase | D-Fructose 1-Phosphate <=> Dihydroxyacetone Phosphate + D-Glyceraldehyde | cytosol | 4.1.2.13 | ALDOA or ALDOA or ALDOA or ALDOB or ALDOC | -
Triokinase | Adenosine Triphosphate + D-Glyceraldehyde => Proton + Adenosine Diphosphate + Glyceraldehyde 3-Phosphate | cytosol | 2.7.1.28 | - | -
D-Sorbitol Dehydrogenase (D-Fructose Producing) | Nicotinamide Adenine Dinucleotide + D-Sorbitol => Proton + Nicotinamide Adenine Dinucleotide - Reduced + D-Fructose | cytosol | 1.1.1.14 | SORD | 14965227
Hexokinase | Iinosine-5'-Triphosphate + D-Fructose => Proton + Inosine-5'-Diphosphate + D-Fructose 6-Phosphate | cytosol | 2.7.1.1 | HK1 or HK2 or HK3 | 16906315, 7061426, 7150652, 8717435
Hexokinase | Deoxyadenosine Triphosphate + D-Fructose => Proton + Deoxyadenosine Diphosphate + D-Fructose 6-Phosphate | cytosol | 2.7.1.1 | HK1 or HK2 or HK3 | 16906315, 7061426, 7150652, 8717435
Hexokinase (D-Fructose:ATP) | Adenosine Triphosphate + D-Fructose => Proton + Adenosine Diphosphate + D-Fructose 6-Phosphate | cytosol | 2.7.1.1 | GCK or GCK or HK1 or HK1 or HK3 or HK1 or HK2 or GCK or HK1 or HKDC1 or HK1 | -
D-Sorbitol Reductase | Proton + Nicotinamide Adenine Dinucleotide Phosphate - Reduced + D-Glucose => Nicotinamide Adenine Dinucleotide Phosphate + D-Sorbitol | cytosol | 1.1.1.21 | AKR7A2 or AKR1A1 or AKR1B1 or AKR1A1 | 12071861, 9823300
Aldehyde Reductase | Nicotinamide Adenine Dinucleotide + D-Sorbitol <=> Proton + Nicotinamide Adenine Dinucleotide - Reduced + D-Glucose | cytosol | 1.1.1.21 | - | 9537432

Subsystem: Fructose and mannose metabolism